One subsystem of AGORA2 Escherichia coli KTE23, a genome-scale metabolic model of Escherichia coli KTE23, version 2.01: 13 reactions and 14 genes.

1. adenylsuccinate lyase, EC 4.3.2.2
   N6-(1,2-Dicarboxyethyl)-AMP <=> AMP + Fumarate  (cytosol)
   Genes: (WEE_RS14975 or WP_000423735.1) or (WP_000423735.1 or WEE_RS14975)
   Rhea 16856; KEGG R01083; MetaNetX MNXR95493

2. adenylosuccinate lyase, EC 4.3.2.2
   (S)-2-[5-Amino-1-(5-phospho-D-ribosyl)imidazole-4-carboxamido]succinate <=> 5-Amino-1-(5-Phospho-D-ribosyl)imidazole-4-carboxamide + Fumarate  (cytosol)
   Genes: (WEE_RS14975 or WP_000423735.1) or (WEE_RS14975 or WP_000423735.1)
   MetaNetX MNXR95494

3. Phosphoribosylaminoimidazolecarboxamide Formyltransferase, EC 2.1.2.3
   10-Formyltetrahydrofolate + 5-Amino-1-(5-Phospho-D-ribosyl)imidazole-4-carboxamide <=> 5-Formamido-1-(5-phospho-D-ribosyl)imidazole-4-carboxamide + 5,6,7,8-Tetrahydrofolate  (cytosol)
   Genes: 1169342.3.4624_12.peg
   Rhea 22195; KEGG R04560; MetaNetX MNXR95639

4. IMP Cyclohydrolase, EC 2.1.2.3, 3.5.4.10
   H2O + IMP <=> 5-Formamido-1-(5-phospho-D-ribosyl)imidazole-4-carboxamide  (cytosol)
   Genes: 1169342.3.4624_12.peg
   Rhea 18448; KEGG R01127; MetaNetX MNXR100783

5. Glutamine Phosphoribosyldiphosphate Amidotransferase, EC 2.4.2.14
   L-glutamine + H2O + 5-Phospho-alpha-D-ribose 1-diphosphate => L-glutamate + Diphosphate + 5-Phospho-beta-D-ribosylamine  (cytosol)
   Genes: 1169342.3.2819.peg
   Rhea 14908; KEGG R01072; MetaNetX MNXR100287

6. phosphoribosylglycinamide synthetase, EC 6.3.4.13
   ATP + Glycine + 5-Phospho-beta-D-ribosylamine => ADP + N1-(5-Phospho-D-ribosyl)glycinamide + H+ + phosphate  (cytosol)
   Genes: 1169342.3.4623.peg
   MetaNetX MNXR69784

7. phosphoribosylglycinamide formyltransferase, irreversible, EC 2.1.2.2
   10-Formyltetrahydrofolate + N1-(5-Phospho-D-ribosyl)glycinamide => N2-Formyl-N1-(5-phospho-D-ribosyl)glycinamide + H+ + 5,6,7,8-Tetrahydrofolate  (cytosol)
   Genes: 1169342.3.2303_4.peg or 1169342.3.2970_3.peg
   MetaNetX MNXR2551

8. Phosphoribosylformylglycinamidine Synthase, EC 6.3.5.3
   ATP + N2-Formyl-N1-(5-phospho-D-ribosyl)glycinamide + L-glutamine + H2O => ADP + 2-(Formamido)-N1-(5-phospho-D-ribosyl)acetamidine + L-glutamate + H+ + phosphate  (cytosol)
   Genes: 1169342.3.3071_5_6.peg or 1169342.3.3071_5_6.peg
   MetaNetX MNXR103165

9. phosphoribosylaminoimidazole synthase, EC 6.3.3.1
   ATP + 2-(Formamido)-N1-(5-phospho-D-ribosyl)acetamidine => ADP + 5-amino-1-(5-phospho-D-ribosyl)imidazole + 2 H+ + phosphate  (cytosol)
   Genes: 1169342.3.2969_8.peg
   MetaNetX MNXR103157

10. Phosphoribosylaminoimidazole carboxylase, EC 4.1.1.21
   5-amino-1-(5-phospho-D-ribosyl)imidazole + ATP + Bicarbonate => 5-amino-1-(5-phospho-D-ribosyl)imidazole-4-carboxylate + ADP + H+ + phosphate  (cytosol)
   Genes: 1169342.3.1019_9.peg
   MetaNetX MNXR79878

11. phosphoribosylaminoimidazolesuccinocarboxamide synthase, EC 6.3.2.6
   5-amino-1-(5-phospho-D-ribosyl)imidazole-4-carboxylate + L-aspartate + ATP => (S)-2-[5-Amino-1-(5-phospho-D-ribosyl)imidazole-4-carboxamido]succinate + ADP + H+ + phosphate  (cytosol)
   Genes: 1169342.3.2957_10.peg
   MetaNetX MNXR103158

12. GAR transformylase-T, EC 2.1.2.-
   ATP + Formate + N1-(5-Phospho-D-ribosyl)glycinamide => ADP + N2-Formyl-N1-(5-phospho-D-ribosyl)glycinamide + H+ + phosphate  (cytosol)
   Genes: WEE_RS11795 or WP_000173503.1
   MetaNetX MNXR2552

13. Insosine Kinase, EC 2.7.1.73
   ATP + Inosine => ADP + H+ + IMP  (cytosol)
   Genes: WEE_RS18045
   Rhea 21143; KEGG R01131; MetaNetX MNXR100845

Subsystem: Purine synthesis